One subsystem of PlantCoreMetabolism v1.3.0 (cropsinsilico/tissue-specific-FBA-models), a genome-scale metabolic model of an organism or community that the file does not name: 3 reactions and 6 genes.

1. ALANINE-AMINOTRANSFERASE-RXN:Alanine aminotransferase, EC 2.6.1.2
   L-ALPHA-ALANINE + 2-KETOGLUTARATE ⇌ Pyruvate + L-Glutamate  (m1)
   Genes: Glyma.02G038100 or Glyma.07G045900 or Glyma.01G027400 or Glyma.01G026700 or Glyma.02G037600 or Glyma.16G013900

2. ALANINE-AMINOTRANSFERASE-RXN:Alanine aminotransferase, EC 2.6.1.2
   2-KETOGLUTARATE + L-ALPHA-ALANINE ⇌ Pyruvate + L-Glutamate  (compartment x1)
   Genes: Glyma.02G038100 or Glyma.07G045900 or Glyma.01G027400 or Glyma.01G026700 or Glyma.02G037600 or Glyma.16G013900

3. ALANINE-AMINOTRANSFERASE-RXN:Alanine aminotransferase, EC 2.6.1.2
   2-KETOGLUTARATE + L-ALPHA-ALANINE ⇌ L-Glutamate + Pyruvate  (c1)
   Genes: Glyma.02G038100 or Glyma.07G045900 or Glyma.01G027400 or Glyma.01G026700 or Glyma.02G037600 or Glyma.16G013900

Subsystem: alaninebiosynthesisII